Pathway: Acarbose and validamycin biosynthesis - Lactococcus lactis subsp. lactis IO-1
KEGG pathway lls00525
Organism: Lactococcus lactis subsp. lactis IO-1 (Prokaryotes > Bacteria > Bacilli > Lactococcus)
Derived from the reference map by orthology, which does not show that the pathway is active here.
Class: Metabolism > Biosynthesis of other secondary metabolites

Reactions:
* D-Glucose 1-phosphate => dTDP-glucose. dTTP + D-Glucose 1-phosphate <=> Diphosphate + dTDP-glucose (R02328, EC 2.7.7.24). Catalysed by glucose-1-phosphate thymidylyltransferase: rmlA (lilo_0157).
* dTDP-glucose => dTDP-4-oxo-6-deoxy-D-glucose. dTDP-glucose <=> dTDP-4-oxo-6-deoxy-D-glucose + H2O (R06513, EC 4.2.1.46). Catalysed by dTDP-glucose 4,6-dehydratase: rmlB (lilo_0161).
